One subsystem of AGORA 1.03 Faecalibacterium prausnitzii A2-165, a genome-scale metabolic model of Faecalibacterium prausnitzii A2-165: 4 reactions and 5 genes.

1. D-Fructose 1-Phosphate D-Glyceraldehyde-3-Phosphate-Lyase, EC 4.1.2.13
   D-Fructose 1-phosphate ⇌ Dihydroxyacetone phosphate + D-Glyceraldehyde  (cytosol)
   Genes: g.1372.peg.1681

2. Fucokinase, EC 2.7.1.52
   ATP + L-fucose → ADP + L-Fucose 1-phosphate + H+  (cytosol)
   Genes: g.1372.peg.2078

3. xylose isomerase, EC 5.3.1.5
   D-glucose ⇌ D-Fructose  (cytosol)
   Genes: g.1372.peg.148

4. Hexokinase (D-Fructose:ATP), EC 2.7.1.1, 2.7.1.4
   ATP + D-Fructose → ADP + D-Fructose 6-phosphate + H+  (cytosol)
   Genes: g.1372.peg.1284 or g.1372.peg.1045

Genes: g.1372.peg.1681, g.1372.peg.2078, g.1372.peg.1284, g.1372.peg.1045, g.1372.peg.148

Subsystem: Fructose and mannose metabolism